AGORA2 Blautia nov ERR2221410: genome-scale metabolic model of Blautia nov ERR2221410 (version 2.01)
AGORA2 reconstructs the metabolism of human-associated microbes: drafts from KBase/ModelSEED refined with the DEMETER pipeline (Heinken et al. 2023, PMID 36658342).

The model has 1050 reactions, 983 metabolites and 741 genes. Metabolites by compartment: cytosol 867, extracellular space 116.

Subsystems (reactions, genes):
- Glycerophospholipid metabolism: 139, 21
- Transport, extracellular: 129, 141
- Exchange/demand reaction: 126, 119
- Fatty acid synthesis: 77, 4
- Cell wall biosynthesis: 53, 25
- Nucleotide interconversion: 38, 29
- Glycolysis/gluconeogenesis: 28, 27
- Vitamin B12 metabolism: 25, 16
- Valine, leucine, and isoleucine metabolism: 21, 12
- Arginine and proline metabolism: 18, 30
- Peptide metabolism: 18, 2
- Pentose phosphate pathway: 18, 31
- Pyruvate metabolism: 17, 22
- Starch and sucrose metabolism: 16, 12
- Ubiquinone and other terpenoid-quinone biosynthesis: 15, 1
- NAD metabolism: 14, 9
- Terpenoid backbone biosynthesis: 14, 9
- Aminosugar metabolism: 13, 15
- Folate metabolism: 13, 12
- Methionine and cysteine metabolism: 12, 16
- Pyrimidine synthesis: 12, 18
- Purine synthesis: 11, 10
- Glycine, serine, alanine, and threonine metabolism: 11, 13
- Histidine metabolism: 11, 11
- Purine catabolism: 10, 12
- Phenylalanine metabolism: 10, 14
- Citric acid cycle: 10, 6
- Reactions with no subsystem: 9, 17
- Pentose and glucuronate interconversions: 8, 8
- Vitamin B6 metabolism: 8, 6
- Fatty acid oxidation: 8, 4
- Urea cycle: 8, 8
- CoA synthesis: 8, 5
- Thiamine metabolism: 8, 12
- Pyrimidine catabolism: 8, 6
- Alanine and aspartate metabolism: 7, 8
- Lysine metabolism: 6, 7
- Wood-Ljungdahl Pathway: 6, 0
- Glyoxylate and dicarboxylate metabolism: 6, 8
- Galactose metabolism: 6, 9
- Heme synthesis: 5, 5
- Fructose and mannose metabolism: 5, 7
- Plant polysaccharide degradation: 5, 7
- Glutamate metabolism: 5, 10
- Propanoate metabolism: 4, 9
- Tryptophan metabolism: 4, 3
- Nucleotide salvage pathway: 4, 3
- Cholesterol metabolism: 4, 3
- Unassigned: 4, 5
- Beta-alanine metabolism: 3, 1
- Vitamin B2 metabolism: 3, 4
- Ascorbate and aldarate metabolism: 3, 2
- Inositol phosphate metabolism: 3, 1
- Tyrosine metabolism: 3, 5
- Glutathione metabolism: 2, 2
- Benzoate degradation: 2, 2
- Nucleotide sugar metabolism: 2, 2
- Lipopolysaccharide biosynthesis: 2, 2
- tRNA Charging: 2, 2
- Aminobenzoate degradation: 1, 1
- Phosphonate and phosphinate metabolism: 1, 1
- Biotin metabolism: 1, 6
- Miscellaneous: 1, 0
- Squalene and cholesterol synthesis: 1, 1
- Aminophosphonate metabolism: 1, 1
- Oxidative phosphorylation: 1, 1
- Selenoamino acid metabolism: 1, 1
- ROS detoxification: 1, 2
- Sulfur metabolism: 1, 3